Fatty acid oxidation in Acinetobacter baumannii ABNIH15
Subsystem of AGORA2 Acinetobacter baumannii ABNIH15, a genome-scale metabolic model of Acinetobacter baumannii ABNIH15, version 2.01. It holds 8 reactions and 11 genes.

- Acetyl-CoA + Butanoyl-CoA <=> 3-Oxohexanoyl-CoA + CoA in the cytosol. acetyl-CoA C-acyltransferase (butanoyl-CoA) (r) (EC 2.3.1.16), encoded by (ABNIH15_RS21725 or ABNIH15_RS21680 or ABNIH15_RS37745 or ABNIH15_RS29375 or ABNIH15_RS37590) or (ABNIH15_RS21680 or ABNIH15_RS37590 or ABNIH15_RS29375 or ABNIH15_RS37745 or ABNIH15_RS23755 or ABNIH15_RS21725 or ABNIH15_RS23950 or ABNIH15_RS24500).
- Acetyl-CoA + Hexanoyl-CoA (n-C6:0CoA) <=> 3-Oxooctanoyl-CoA + CoA in the cytosol. acetyl-CoA C-acyltransferase (hexanoyl-CoA) (r) (EC 2.3.1.16), encoded by ABNIH15_RS37745 or ABNIH15_RS29375 or ABNIH15_RS37590 or ABNIH15_RS21725 or ABNIH15_RS21680.
- Acetyl-CoA + Octanoyl-CoA (n-C8:0CoA) <=> 3-Oxodecanoyl-CoA + CoA in the cytosol. acetyl-CoA C-acyltransferase (octanoyl-CoA) (r) (EC 2.3.1.16), encoded by ABNIH15_RS21680 or ABNIH15_RS21725 or ABNIH15_RS37590 or ABNIH15_RS29375 or ABNIH15_RS37745.
- Acetyl-CoA + Decanoyl-CoA (n-C10:0CoA) <=> 3-Oxododecanoyl-CoA + CoA in the cytosol. acetyl-CoA C-acyltransferase (decanoyl-CoA) (r) (EC 2.3.1.16), encoded by ABNIH15_RS21680 or ABNIH15_RS21725 or ABNIH15_RS37590 or ABNIH15_RS29375 or ABNIH15_RS37745.
- Acetyl-CoA + Dodecanoyl-CoA (n-C12:0CoA) <=> 3-Oxotetradecanoyl-CoA + CoA in the cytosol. acetyl-CoA C-acyltransferase (dodecanoyl-CoA) (r) (EC 2.3.1.16), encoded by ABNIH15_RS21680 or ABNIH15_RS21725 or ABNIH15_RS37590 or ABNIH15_RS29375 or ABNIH15_RS37745.
- Acetyl-CoA + Tetradecanoyl-CoA (n-C14:0CoA) <=> 3-oxopalmitoyl-CoA(4-) + CoA in the cytosol. acetyl-CoA C-acyltransferase (tetradecanoyl-CoA) (r) (EC 2.3.1.16), encoded by ABNIH15_RS37590 or ABNIH15_RS29375 or ABNIH15_RS37745 or ABNIH15_RS21680 or ABNIH15_RS21725.
- acyl carrier protein + Acetyl-CoA <=> Acetyl-ACP + CoA in the cytosol. Acetyl Coenzyme A Acp Transacylase (EC 2.3.1.38), encoded by ABNIH15_RS35375 and unknown gene.
- acyl carrier protein + Malonyl-CoA <=> CoA + Malonyl-[acyl-carrier protein] in the cytosol. Malonyl Coenzyme A-Acp Transacylase (EC 2.3.1.85), encoded by ABNIH15_RS26670 or ABNIH15_RS31335.